Starch and sucrose metabolism in Prevotella buccae ATCC 33574
Subsystem of AGORA 1.03 Prevotella buccae ATCC 33574, a genome-scale metabolic model of Prevotella buccae ATCC 33574. It holds 18 reactions and 15 genes.

1. Amylomaltase (maltotriose) (AMALT1), EC 2.4.1.25
   Maltose + maltotriose => D-glucose + Maltotetraose  (cytosol)
   Genes: g.3531.peg.1217

2. beta-glucosidase (methyl-alpha-D-glucoside) (MADGBG)
   Water + alpha-Methyl-D-glucoside <=> D-glucose + methanol  (cytosol)
   Genes: g.3531.peg.4 or g.3531.peg.1540 or g.3531.peg.1766 or g.3531.peg.1992 or g.3531.peg.768 or g.3531.peg.1358

3. beta-glucosidase (MBDGBG)
   Water + beta-Methylglucoside <=> D-glucose + methanol  (cytosol)
   Genes: g.3531.peg.1992 or g.3531.peg.768 or g.3531.peg.1358 or g.3531.peg.4 or g.3531.peg.1766 or g.3531.peg.1540

4. Amylomaltase (maltotetraose) (AMALT2), EC 2.4.1.25
   Maltose + Maltotetraose => D-glucose + maltopentaose  (cytosol)
   Genes: g.3531.peg.1217

5. Amylomaltase (maltopentaose) (AMALT3), EC 2.4.1.25
   Maltose + maltopentaose => D-glucose + Maltohexaose  (cytosol)
   Genes: g.3531.peg.1217

6. Amylomaltase (maltohexaose) (AMALT4), EC 2.4.1.25
   Maltose + Maltohexaose => D-glucose + maltoheptaose  (cytosol)
   Genes: g.3531.peg.1217

7. Alpha-Amylase, Extracellular (Strch1 -> Strch2) (AMY1e)
   8 Water + starch, structure 1 (1,6-{7[1,4-Glc], 4[1,4-Glc]}) => 8 D-glucose + starch, structure 2 (1,6-{2[1,4-Glc], [1,4-Glc]})  (extracellular space)

8. Oligo-1, 6-Glucosidase (Strch2 ->Strch3), Extracellular (O16G2e)
   Water + starch, structure 2 (1,6-{2[1,4-Glc], [1,4-Glc]}) => D-glucose + Maltose  (extracellular space)

9. Alpha-Amylase, Extracellular (Glygn2 -> Glygn4) (AMY2e)
   glycogen, structure 2 (glycogenin-1,6-{7[1,4-Glc], 4[1,4-Glc]}) + 8 Water => 8 D-glucose + glycogen, structure 4 (glycogenin-1,6-{2[1,4-Glc], [1,4-Glc]})  (extracellular space)

10. Oligo-1, 6-Glucosidase (Glygn4 -> Glygn5), Extracellular (O16G1e)
   glycogen, structure 4 (glycogenin-1,6-{2[1,4-Glc], [1,4-Glc]}) + Water => D-glucose + glycogen, structure 5 (glycogenin-2[1,4-Glc])  (extracellular space)

11. Glucoamylase, Extracellular (Glygn5 -> Malt) (GAMYe)
   glycogen, structure 5 (glycogenin-2[1,4-Glc]) + Water => Tyr-194 of apo-glycogenin protein (primer for glycogen synthesis) + Maltose  (extracellular space)

12. 1,4-beta-D-Glucan glucohydrolase (BGLA), EC 3.2.1.21, 3.2.1.74
   cellobiose + Water => 2 D-glucose  (cytosol)
   Genes: g.3531.peg.1766 or g.3531.peg.1540 or g.3531.peg.4 or g.3531.peg.768 or g.3531.peg.1358 or g.3531.peg.1992

13. 1,4-beta-D-Glucan glucohydrolase, reversible (BGLAr)
   cellobiose + Water <=> 2 beta D-glucose  (cytosol)
   Genes: (g.3531.peg.1540 or g.3531.peg.1766 or g.3531.peg.4 or g.3531.peg.768 or g.3531.peg.1358 or g.3531.peg.1992) or g.3531.peg.1413

14. beta-fructofuranosidase (FFSD), EC 3.2.1.26
   Water + Sucrose 6-phosphate => D-Fructose + D-Glucose 6-phosphate  (cytosol)
   Genes: g.3531.peg.2186

15. glycogen phosphorylase (GLCP)
   Glycogen + hydrogenphosphate => D-Glucose 1-phosphate  (cytosol)
   Genes: g.3531.peg.961

16. 3 phospho D glyceroyl phosphate alpha D glucose 1 phosphate 6 phosphotransferase (G16BPS)
   3-Phospho-D-glyceroyl phosphate + D-Glucose 1-phosphate <=> 3-Phospho-D-glycerate + Alpha-D-Glucose 1,6-bisphosphate  (cytosol)
   Genes: g.3531.peg.480

17. Alpha-Glucosidase (MALT), EC 3.2.1.20
   Water + Maltose => 2 D-glucose  (cytosol)
   Genes: (g.3531.peg.825 or g.3531.peg.1461) or g.3531.peg.147

18. maltose O-acetyltransferase (MALTATr), EC 2.3.1.79
   Acetyl-CoA + Maltose <=> Acetyl-maltose + Coenzyme A  (cytosol)
   Genes: g.3531.peg.1867